One subsystem of AGORA2 Klebsiella pneumoniae G5 2, a genome-scale metabolic model of Klebsiella pneumoniae G5 2, version 2.01: 30 reactions and 31 genes.
Reactions are grouped by the subsystem they have in other AGORA2 strains.

1. 3-deoxy-D-manno-octulosonic-acid 8-phosphate synthease, reversible, EC 2.5.1.55
   D-Arabinose 5-phosphate + H2O + Phosphoenolpyruvate <-> 3-Deoxy-D-manno-octulosonate 8-phosphate + phosphate  (cytoplasm)
   Genes: K689_RS0107505
   MetaNetX MNXR3176

2. 3-deoxy-manno-octulosonate-8-phosphatase, EC 3.1.3.45
   H2O + 3-Deoxy-D-manno-octulosonate 8-phosphate -> 3-Deoxy-D-manno-2-octulosonate + phosphate  (cytoplasm)
   Genes: WP_002918405.1 or K689_RS0107890
   MetaNetX MNXR3175

3. 3-deoxy-manno-octulosonate cytidylyltransferase, EC 2.7.7.38
   CTP + 3-Deoxy-D-manno-2-octulosonate -> CMP-3-deoxy-D-manno-octulosonate + Diphosphate  (cytoplasm)
   Genes: WP_002898180.1 or K689_RS0117265 or K689_RS0120335 or WP_032424157.1
   MetaNetX MNXR69298

4. 3-deoxy-D-manno-octulosonic acid transferase, EC 2.4.99.13
   CMP-3-deoxy-D-manno-octulosonate + KDO-lipid IV(A) <-> CMP + H+ + KDO(2)-lipid IV(A)  (cytoplasm)
   MetaNetX MNXR3620

5. Endotoxin Synthesis (lauroyl transferase), EC 2.3.1.-
   Dodecanoyl-ACP (n-C12:0ACP) + KDO(2)-lipid IV(A) -> acyl carrier protein + KDO(2)-lipid IV(A) with laurate  (cytoplasm)
   Genes: WP_002892400.1 or K689_RS0119410 or WP_004140735.1 or K689_RS0106815 or K689_RS0100260 or K689_RS0107045
   MetaNetX MNXR37169

6. Endotoxin Synthesis (myristoyl transferase), EC 2.3.1.-
   KDO(2)-lipid IV(A) with laurate + Myristoyl-ACP (n-C14:0ACP) -> acyl carrier protein + KDO(2)-lipid (A)  (cytoplasm)
   Genes: WP_004175421.1
   MetaNetX MNXR26675

7. heptosyltransferase I (LPS core synthesis), EC 2.4.1.-
   ADP-L-glycero-D-manno-heptose + KDO(2)-lipid (A) -> ADP + H+ + heptosyl-kdo2-lipidA  (cytoplasm)
   Genes: K689_RS0123595
   MetaNetX MNXR2941

8. heptosyltransferase II (LPS core synthesis), EC 2.4.1.-
   ADP-L-glycero-D-manno-heptose + heptosyl-kdo2-lipidA -> ADP + H+ + heptosyl-heptosyl-kdo2-lipidA  (cytoplasm)
   Genes: K689_RS0123600
   MetaNetX MNXR2942

9. LPS heptose kinase I (LPS core synthesis), EC 2.7.1.166
   ATP + heptosyl-heptosyl-kdo2-lipidA -> ADP + H+ + phospho-heptosyl-heptosyl-kdo2-lipidA  (cytoplasm)
   MetaNetX MNXR69227

10. heptosyltransferase III (LPS core synthesis), EC 2.4.1.-
   ADP-L-glycero-D-manno-heptose + phospho-heptosyl-heptosyl-kdo2-lipidA -> ADP + H+ + heptosyl-phospho-heptosyl-heptosyl-kdo2-lipidA  (cytoplasm)
   Genes: K689_RS0123570
   MetaNetX MNXR83108

11. LPS heptose kinase II (LPS core synthesis), EC 2.7.1.167
   ATP + heptosyl-phospho-heptosyl-heptosyl-kdo2-lipidA -> ADP + H+ + phospho-heptosyl-phospho-heptosyl-heptosyl-kdo2-lipidA  (cytoplasm)
   MetaNetX MNXR69228

12. 3-deoxy-D-manno-octulosonic acid transferase III (LPS core biosynthesis), EC 2.4.99.12
   CMP-3-deoxy-D-manno-octulosonate + phospho-heptosyl-phospho-heptosyl-heptosyl-kdo2-lipidA -> CMP + H+ + kdo-phospho-heptosyl-phospho-heptosyl-heptosyl-kdo2-lipidA  (cytoplasm)
   Genes: K689_RS0123590
   MetaNetX MNXR69478

13. rhamnosyltransferase I (LPS core biosynthesis), EC 2.4.1.-
   dTDP-L-rhamnose + kdo-phospho-heptosyl-phospho-heptosyl-heptosyl-kdo2-lipidA -> dTDP + H+ + inner core oligosaccharide lipid A (E coli)  (cytoplasm)
   MetaNetX MNXR94267

14. glucosyltransferase I (LPS core synthesis), EC 2.4.1.-
   inner core oligosaccharide lipid A (E coli) + UDPglucose -> glucosyl-inner core oligosaccharide lipid A + H+ + UDP  (cytoplasm)
   Genes: K689_RS0123565
   MetaNetX MNXR94192

15. galactosyltransferase I (LPS core synthesis), EC 2.4.1.-
   glucosyl-inner core oligosaccharide lipid A + UDPglucose -> galactosyl-glucosyl-inner core oligosaccharide lipid A + H+ + UDP  (cytoplasm)
   MetaNetX MNXR69104

16. glucosyltransferase II (LPS core synthesis), EC 2.4.1.-
   galactosyl-glucosyl-inner core oligosaccharide lipid A + UDPglucose -> glucosyl-galactosyl-glucosyl-inner core oligosaccharide lipid A + H+ + UDP  (cytoplasm)
   MetaNetX MNXR69158

17. glucosyltransferase III (LPS core synthesis), EC 2.4.1.-
   glucosyl-galactosyl-glucosyl-inner core oligosaccharide lipid A + UDPglucose -> glucosyl-glucosyl-galactosyl-glucosyl-inner core oligosaccharide lipid A + H+ + UDP  (cytoplasm)
   MetaNetX MNXR69159

18. heptosyltransferase IV (LPS core synthesis), EC 2.4.1.56
   ADP-L-glycero-D-manno-heptose + glucosyl-glucosyl-galactosyl-glucosyl-inner core oligosaccharide lipid A -> ADP + core oligosaccharide lipid A + H+  (cytoplasm)
   MetaNetX MNXR83109

19. 3-deoxy-D-manno-octulosonic acid transferase, EC 2.4.99.12
   CMP-3-deoxy-D-manno-octulosonate + 2,3,23-Tetrakis(beta-hydroxymyristoyl)-D-glucosaminyl-1,6-beta-D-glucosamine 1,4-bisphosphate -> CMP + H+ + KDO-lipid IV(A)  (cytoplasm)
   MetaNetX MNXR3619

20. sedoheptulose 7-phosphate isomerase (reversible), EC 5.3.1.-
   Sedoheptulose 7-phosphate <-> D-Glycero-D-manno-heptose 7-phosphate  (cytoplasm)
   MetaNetX MNXR19002

21. D-glycero-D-manno-heptose 7-phosphate kinase, EC 2.7.1.167, 2.7.7.70
   ATP + D-Glycero-D-manno-heptose 7-phosphate -> ADP + D-Glycero-D-manno-heptose 1,7-bisphosphate + H+  (cytoplasm)
   MetaNetX MNXR58824

22. D-glycero-D-manno-heptose 1,7-bisphosphate phosphatase, EC 3.1.3.82, 3.1.3.83
   D-Glycero-D-manno-heptose 1,7-bisphosphate + H2O -> D-Glycero-D-manno-heptose 1-phosphate + phosphate  (cytoplasm)
   Genes: K689_RS0122170 or WP_002911505.1
   MetaNetX MNXR2786

23. D-glycero-D-manno-hepose 1-phosphate adenyltransferase, EC 2.7.1.167, 2.7.7.70
   ATP + D-Glycero-D-manno-heptose 1-phosphate + H+ -> ADP-D-glycero-D-manno-heptose + Diphosphate  (cytoplasm)
   MetaNetX MNXR74523

24. ADP-D-glycero-D-manno-heptose epimerase, EC 5.1.3.20
   ADP-D-glycero-D-manno-heptose -> ADP-L-glycero-D-manno-heptose  (cytoplasm)
   Genes: K689_RS0123605
   MetaNetX MNXR74422

25. dTDP-4-dehydrorhamnose reductase, reversible, EC 1.1.1.133
   dTDP-4-dehydro-6-deoxy-L-mannose(2-) + H+ + NADPH <-> dTDP-L-rhamnose + NADP+  (cytoplasm)
   MetaNetX MNXR69950

26. UDP-3-O-acetylglucosamine deacetylase, EC 3.5.1.108
   H2O + UDP-3-O-(3-hydroxytetradecanoyl)-N-acetylglucosamine -> Acetate + UDP-3-O-(3-hydroxytetradecanoyl)-D-glucosamine  (cytoplasm)
   Genes: K689_RS0103250 or WP_002888632.1
   MetaNetX MNXR56025

27. UDP-3-O-(3-hydroxymyristoyl)glucosamine acyltransferase, EC 2.3.1.191
   (R)-3-Hydroxytetradecanoyl-[acyl-carrier protein] + UDP-3-O-(3-hydroxytetradecanoyl)-D-glucosamine -> acyl carrier protein + H+ + UDP-2,3-bis(3-hydroxytetradecanoyl)glucosamine  (cytoplasm)
   Genes: K689_RS0120315
   MetaNetX MNXR38093

28. Lipid A disaccaride synthase, EC 2.4.1.182
   2,3-Bis(3-hydroxytetradecanoyl)-beta-D-glucosaminyl 1-phosphate + UDP-2,3-bis(3-hydroxytetradecanoyl)glucosamine -> H+ + Lipid A Disaccharide + UDP  (cytoplasm)
   Genes: K689_RS0120300 or WP_032424159.1
   MetaNetX MNXR55674

29. Tetraacyldisaccharide 4kinase, EC 2.7.1.130
   ATP + Lipid A Disaccharide -> ADP + H+ + 2,3,23-Tetrakis(beta-hydroxymyristoyl)-D-glucosaminyl-1,6-beta-D-glucosamine 1,4-bisphosphate  (cytoplasm)
   Genes: K689_RS0117250 or WP_016946992.1
   MetaNetX MNXR5010

30. UDP-sugar hydrolase, EC 3.6.1.45
   H2O + UDP-2,3-bis(3-hydroxytetradecanoyl)glucosamine -> 2 H+ + 2,3-Bis(3-hydroxytetradecanoyl)-beta-D-glucosaminyl 1-phosphate + UMP  (cytoplasm)
   Genes: WP_004151320.1 or K689_RS0106985
   MetaNetX MNXR5314

Subsystem: Lipopolysaccharide biosynthesis